One subsystem of Prevotella_12 (cgj-tang/MAMBO_MCMC_run), a genome-scale metabolic model of an organism or community that the file does not name: 18 reactions and 9 genes.
The model file names no subsystems; reactions are grouped by the subsystem or pathway that their identifiers have in BiGG, VMH, KEGG or MetaCyc, so a group may be only a fragment of its pathway.

1. 3 Hydroxytetradecanoly acyl carrier protein UDP N acetyl, EC 2.3.1.129
   UDP-N-acetylglucosamine + HMA => UDP-3-O-(beta-hydroxymyristoyl)-N-acetylglucosamine + ACP  (cytosol_0)
   Genes: (kb|g.2466.peg.112) or (kb|g.2466.peg.1493)

2. UDP-3-O-acetylglucosamine deacetylase, EC 3.5.1.108
   H2O + UDP-3-O-(beta-hydroxymyristoyl)-N-acetylglucosamine => Acetate + UDP-3-O-(beta-hydroxymyristoyl)-D-glucosamine  (cytosol_0)
   Genes: unknown gene

3. UDP-3-O-(3-hydroxymyristoyl)glucosamine acyltransferase, EC 2.3.1.191
   UDP-3-O-(beta-hydroxymyristoyl)-D-glucosamine + HMA => H+ + UDP-2,3-bis(3-hydroxytetradecanoyl)glucosamine + ACP  (cytosol_0)
   Genes: kb|g.2466.peg.300

4. UDP-2,3-bis(3-hydroxytetradecanoyl)-beta-D-glucosamine:2,3-bis-(3-, EC 2.4.1.182
   UDP-2,3-bis(3-hydroxytetradecanoyl)glucosamine + Lipid X <=> UDP + Lipid A disaccharide  (cytosol_0)
   Genes: kb|g.2466.peg.2425

5. ATP:2,3,2',3'-tetrakis(3-hydroxytetradecanoyl)-D-glucosaminyl-beta-, EC 2.7.1.130
   ATP + Lipid A disaccharide <=> ADP + Lipid IV(A)  (cytosol_0)
   Genes: kb|g.2466.peg.1248

6. 3-deoxy-D-manno-octulosonic acid transferase, EC 2.4.99.12
   CMP-KDO + Lipid IV(A) => CMP + KDO-lipid IV(A)  (cytosol_0)
   Genes: unknown gene

7. 3-deoxy-D-manno-octulosonic acid transferase, EC 2.4.99.13
   CMP-KDO + KDO-lipid IV(A) => CMP + kdo2-lipid iva  (cytosol_0)
   Genes: unknown gene

8. Endotoxin Synthesis (lauroyl transferase), EC 2.3.1.-, 2.3.1.241
   kdo2-lipid iva + Dodecanoyl-ACP => Lauroyl-KDO2-lipid IV(A) + ACP  (cytosol_0)
   Genes: kb|g.2466.peg.192

9. Endotoxin Synthesis (myristoyl transferase), EC 2.3.1.-
   Lauroyl-KDO2-lipid IV(A) + Myristoyl-ACP => kdo2-lipid a + ACP  (cytosol_0)
   Genes: unknown gene

10. UDP-2,3-bis(3-hydroxytetradecanoyl)glucosamine diphosphatase, EC 3.6.1.54
   H2O + UDP-2,3-bis(3-hydroxytetradecanoyl)glucosamine => UMP + Lipid X  (cytosol_0)
   Genes: unknown gene

11. 2-Dehydro-3-deoxy-D-octonate-8-phosphate, EC 2.5.1.55, 4.1.2.16
   H2O + Phosphoenolpyruvate + D-Arabinose5-phosphate => Phosphate + H+ + 3-Deoxy-D-manno-octulosonate8-phosphate  (cytosol_0)
   Genes: kb|g.2466.peg.690

12. 3-Deoxy-D-manno-octulosonate-8-phosphate 8-phosphohydrolase, EC 3.1.3.45
   H2O + 3-Deoxy-D-manno-octulosonate8-phosphate => Phosphate + H+ + KDO  (cytosol_0)
   Genes: kb|g.2466.peg.469

13. CTP:3-deoxy-D-manno-octulosonate cytidylyltransferase, EC 2.7.7.38
   CTP + KDO => PPi + CMP-KDO  (cytosol_0)
   Genes: kb|g.2466.peg.388

14. sedoheptulose 7-phosphate isomerase, EC 5.3.1.28
   Sedoheptulose7-phosphate => D-Glycero-D-manno-heptose7-phosphate  (cytosol_0)
   Genes: unknown gene

15. D-glycero-D-manno-heptose 7-phosphate kinase, EC 2.7.1.167
   ATP + D-Glycero-D-manno-heptose7-phosphate => ADP + D-Glycero-D-manno-heptose1-7-bisphosphate  (cytosol_0)
   Genes: unknown gene

16. D-glycero-D-manno-heptose 1,7-bisphosphate phosphatase, EC 3.1.3.82
   H2O + D-Glycero-D-manno-heptose1-7-bisphosphate => Phosphate + H+ + D-Glycero-D-manno-heptose1-phosphate  (cytosol_0)
   Genes: unknown gene

17. D-glycero-D-manno-hepose 1-phosphate adenyltransferase, EC 2.7.7.70
   ATP + D-Glycero-D-manno-heptose1-phosphate => PPi + ADP-D-glycero-D-manno-heptose  (cytosol_0)
   Genes: unknown gene

18. ADP-D-glycero-D-manno-heptose 6-epimerase, EC 5.1.3.20
   ADP-D-glycero-D-manno-heptose => ADP-L-glycero-D-manno-heptose  (cytosol_0)
   Genes: unknown gene

Genes: kb|g.2466.peg.112, kb|g.2466.peg.1493, kb|g.2466.peg.690, kb|g.2466.peg.469, kb|g.2466.peg.2425, kb|g.2466.peg.192, kb|g.2466.peg.388, kb|g.2466.peg.1248, kb|g.2466.peg.300

Subsystem: Lipopolysaccharide biosynthesis